Vitamin B12 metabolism in Bacteroides sp 9 1 42FAA
Subsystem of AGORA2 Bacteroides sp 9 1 42FAA, a genome-scale metabolic model of Bacteroides sp 9 1 42FAA, version 2.01. It holds 27 reactions and 21 genes.

1. Cobinamide adenyltransferase, EC 2.5.1.17
   ATP + Cobinamide + H+ <=> Adenosyl cobinamide + triphosphate(5-)  (cytosol)
   Genes: 457395.6.peg.2833 or 457395.6.peg.4158
   MetaNetX MNXR81868

2. Adenosyl cobinamide kinase, EC 2.7.1.156
   Adenosyl cobinamide + ATP => Adenosyl cobinamide phosphate + ADP + H+  (cytosol)
   Genes: 457395.6.peg.2825
   MetaNetX MNXR81559

3. Adenosyl cobinamide phosphate guanyltransferase, EC 2.7.1.156
   Adenosyl cobinamide phosphate + GTP + H+ => Adenosine-GDP-cobinamide + Diphosphate  (cytosol)
   Genes: 457395.6.2825_35.peg
   MetaNetX MNXR356

4. Adenosylcobalamin 5-phosphate synthase, EC 3.1.3.73
   Adenosine-GDP-cobinamide + N1-(alpha-D-ribosyl)-5,6-dimethylbenzimidazole => Adenosylcobalamin + GMP + H+  (cytosol)
   Genes: 457395.6.2827_37.peg
   MetaNetX MNXR81563

5. cob(I)alamin adenosyltransferase, EC 2.5.1.17
   ATP + Cob(I)alamin + H+ <=> Adenosylcobalamin + triphosphate(5-)  (cytosol)
   Genes: 457395.6.peg.2833 or 457395.6.peg.4158
   MetaNetX MNXR81874

6. Adenosyl cobinamide kinase (GTP), EC 2.7.1.156
   Adenosyl cobinamide + GTP => Adenosyl cobinamide phosphate + GDP + H+  (cytosol)
   Genes: 457395.6.peg.2825
   MetaNetX MNXR85460

7. precorrin-3B C17-methyltransferase, EC 2.1.1.131
   S-Adenosyl-L-methionine + cobalt-precorrin 3 => S-Adenosyl-L-homocysteine + cobalt-precorrin 4  (cytosol)
   Genes: 457395.6.1842_9_24.peg or 457395.6.1844_9.peg
   MetaNetX MNXR68567

8. precorrin-5 C1-methyltransferase, EC 2.1.1.-
   S-Adenosyl-L-methionine + cobalt-precorrin 5 + H2O => Acetaldehyde + S-Adenosyl-L-homocysteine + cobalt-precorrin 6 + H+  (cytosol)
   Genes: 457395.6.peg.1845
   MetaNetX MNXR68569

9. precorrin-6A reductase, EC 1.3.1.54
   cobalt-precorrin 6 + H+ + NADPH => cobalt-dihydro-precorrin 6 + NADP+  (cytosol)
   Genes: 457395.6.1845_16_14.peg
   MetaNetX MNXR82030

10. precorrin-6Y C5,15-methyltransferase (decarboxylating), EC 2.1.1.132
   2 S-Adenosyl-L-methionine + cobalt-dihydro-precorrin 6 => 2 S-Adenosyl-L-homocysteine + CO2 + cobalt-precorrin 8 + H+  (cytosol)
   Genes: 457395.6.1843_21_17.peg
   MetaNetX MNXR71639

11. precorrin-8X methylmutase, EC 5.4.1.2
   cobalt-precorrin 8 <=> Cobyrinate  (cytosol)
   Genes: 457395.6.1842_9_24.peg
   MetaNetX MNXR82041

12. Cob(II)yrinate a,c-diamide synthase (glutamine-hydrolysing), EC 6.3.1.-
   2 ATP + Cobyrinate + 2 L-glutamine + H2O => 2 ADP + Cob(II)yrinate a,c diamide + 2 L-glutamate + H+ + Diphosphate  (cytosol)
   Genes: 457395.6.2834_27.peg
   MetaNetX MNXR82083

13. cob(II)yrinic acid a,c-diamide reductase, EC 1.16.8.1
   2 Cob(II)yrinate a,c diamide + NADH => 2 Cob(I)yrinate a,c diamide + H+ + NAD+  (cytosol)
   Genes: 457395.6.peg.2834
   MetaNetX MNXR71302

14. cob(I)yrinic acid a,c-diamide adenosyltransferase, EC 2.5.1.17
   ATP + Cob(I)yrinate a,c diamide + H+ => Adenosyl cobyrinate diamide + triphosphate(5-)  (cytosol)
   Genes: 457395.6.2833_31.peg or 457395.6.4158_31.peg
   MetaNetX MNXR82082

15. adenosylcobyric acid synthase (glutamine-hydrolysing), EC 6.3.5.10
   Adenosyl cobyrinate diamide + 4 ATP + 4 L-glutamine + 4 H2O => adenosyl-cobyric acid + 4 ADP + 4 L-glutamate + 4 H+ + 4 phosphate  (cytosol)
   Genes: 457395.6.2828.peg
   MetaNetX MNXR81554

16. adenosylcobinamide-phosphate synthase, EC 6.3.1.10
   adenosyl-cobyric acid + D-1-Aminopropan-2-ol O-phosphate + ATP => Adenosyl cobinamide phosphate + ADP + H+ + phosphate  (cytosol)
   Genes: 457395.6.2830_33.peg
   MetaNetX MNXR469

17. Precorrin-5 C1-methyltransferase, step 2
   S-Adenosyl-L-methionine + Cobalt-precorrin-5b => S-Adenosyl-L-homocysteine + cobalt-precorrin 6  (cytosol)
   Genes: 457395.6.1845_16_14.peg
   MetaNetX MNXR71638

18. precorrin-3B C17-methyltransferase, EC 2.1.1.131
   S-Adenosyl-L-methionine + Precorrin 3B => S-Adenosyl-L-homocysteine + 3 H+ + Precorrin 4  (cytosol)
   Genes: 457395.6.1842_9_24.peg or 457395.6.1844_9.peg
   MetaNetX MNXR4114

19. precorrin-4 C11-methyltransferase, EC 2.1.1.133
   S-Adenosyl-L-methionine + Precorrin 4 => S-Adenosyl-L-homocysteine + H+ + Precorrin 5  (cytosol)
   Genes: 457395.6.1844_9.peg
   MetaNetX MNXR4113

20. precorrin-2 C20-methyltransferase, EC 2.1.1.130
   S-Adenosyl-L-methionine + dihydrosirohydrochlorin => S-Adenosyl-L-homocysteine + H+ + Precorrin 3 A  (cytosol)
   Genes: 457395.6.1849.peg
   MetaNetX MNXR4115

21. precorrin-6A reductase, EC 1.3.1.54
   H+ + NADPH + Precorrin 6A => NADP+ + Precorrin 6B  (cytosol)
   Genes: 457395.6.1845_16_14.peg
   MetaNetX MNXR83575

22. precorrin-6Y C5,15-methyltransferase (decarboxylating), EC 2.1.1.132
   2 S-Adenosyl-L-methionine + Precorrin 6B => 2 S-Adenosyl-L-homocysteine + CO2 + 2 H+ + Precorrin 8  (cytosol)
   Genes: 457395.6.1843_21_17.peg
   MetaNetX MNXR82040

23. precorrin-8X methylmutase, EC 5.4.1.2
   H+ + Precorrin 8 => Hydrogenobyrinate  (cytosol)
   Genes: 457395.6.1842_9_24.peg
   MetaNetX MNXR83577

24. Hydrogenobyrinate  <=> Hydrogenobyrinate a,c diamide, EC 6.3.5.9, 6.3.5.11
   2 ATP + 2 L-glutamine + H2O + Hydrogenobyrinate => 2 ADP + 2 L-glutamate + H+ + Hydrogenobyrinate a,c diamide + Diphosphate  (cytosol)
   Genes: 457395.6.2834_27.peg
   MetaNetX MNXR69835

25. alpha-ribazole 5-phosphate phosphatase, EC 3.1.3.-
   N1-(5-Phospho-alpha-D-ribosyl)-5,6-dimethylbenzimidazole + H2O => phosphate + N1-(alpha-D-ribosyl)-5,6-dimethylbenzimidazole  (cytosol)
   Genes: 457395.6.peg.2828 or 457395.6.peg.3904
   MetaNetX MNXR4671

26. sirohydrochlorin cobaltochelatase, irreversible, EC 4.99.1.3
   Co2+ + sirohydrochlorin => cobalt-precorrin 2 + H+  (cytosol)
   Genes: 457395.6.2838_3.peg
   MetaNetX MNXR85382

27. threonine-phosphate decarboxylase, EC 4.1.1.81
   H+ + L-Threonine O-3-phosphate => D-1-Aminopropan-2-ol O-phosphate + CO2  (cytosol)
   Genes: 457395.6.2831.peg
   MetaNetX MNXR5061